1382923.3 (emmamglass/PATHGENN): Biotin metabolism
Organism: Helicobacter pylori oki154
6 reactions and 5 genes.
The model file names no subsystems; reactions are grouped by the subsystem or pathway that their identifiers have in BiGG, VMH, KEGG or MetaCyc, so a group may be only a fragment of its pathway.
The model names genes by KEGG entries, such as hpye:HPOKI154_03070. These are probably homologs, not this organism's own genes.

1. 6-Carboxyhexanoyl-Coa:L-Alanine C-Carboxyhexanoyltransferase (Decarboxylating) (rxn02297_c), EC 2.3.1.47
   Pimeloyl-CoA + L-Alanine + H+ <=> 8-Amino-7-oxononanoate + CoA + CO2  (cytosol)
   Genes: hpye:HPOKI154_03070

2. 7,8-diaminonanoate transaminase (rxn27779_c), EC 2.6.1.62
   8-Amino-7-oxononanoate + S-Adenosyl-L-methionine <=> 7-8-Diaminononanoate + S-Adenosyl-4-methylthio-2-oxobutanoate  (cytosol)
   Genes: hpye:HPOKI154_04960

3. 7,8-Diaminononanoate:carbon-dioxide cyclo-ligase (rxn27785_c), EC 6.3.3.3
   ATP + CO2 + 7-8-Diaminononanoate => Dethiobiotin + ADP + Phosphate + 3 H+  (cytosol)
   Genes: hpye:HPOKI154_07890

4. S-Adenosyl-L-Methionine:Malonyl-Coa O-Methyltransferase (rxn16385_c), EC 2.1.1.197
   Malonyl-CoA + S-Adenosyl-L-methionine <=> Malonyl-CoA methyl ester + S-Adenosyl-homocysteine  (cytosol)
   Genes: hpye:HPOKI154_06340

5. Biotin:CoA ligase (AMP-forming) (rxn00792_c), EC 6.2.1.11, 6.3.4.10, 6.3.4.11
   BIOT + ATP => Biotinyl-5-AMP + PPi  (cytosol)
   Genes: hpf:HPF30_0249

6. Biotinyl-5'-AMP:apo-[carboxylase] ligase (AMP-forming) (rxn06864_c), EC 6.3.4.10, 6.3.4.11, 6.3.4.15
   Apo-[carboxylase] + Biotinyl-5-AMP <=> AMP + 2 H+ + Holo-[carboxylase]  (cytosol)
   Genes: hpf:HPF30_0249

Genes: hpye:HPOKI154_04960, hpye:HPOKI154_03070, hpye:HPOKI154_06340, hpf:HPF30_0249, hpye:HPOKI154_07890